Path2Models BMID000000141213: Valine, leucine and isoleucine degradation
Organism: Mycoplasma pneumoniae 309
4 reactions and 4 genes.
The model assigns no subsystems; reactions are grouped by the KEGG pathway of their KEGG reaction, so a group may be only a fragment of its pathway. Arrows are two-way because the pipeline did not curate directions.

1. R07603 (MNXR60447_i), EC 1.2.4.4
   2 H(+) + (S)-3-methyl-2-oxovalerate + Thiamine diphosphate <-> CO(2) + 2-Methyl-1-hydroxybutyl-TPP  (intracellular)
   Genes: MPNA3900

2. R07604 (MNXR60448_i), EC 1.2.4.4
   H(+) + [Dihydrolipoyllysine-residue (2-methylpropanoyl)transferase] S-(2-methylbutanoyl)dihydrolipoyllysine + Thiamine diphosphate <-> 2-Methyl-1-hydroxybutyl-TPP + Enzyme N6-(lipoyl)lysine  (intracellular)
   Genes: MPNA3900

3. enzyme N6-(dihydrolipoyl)lysine:NAD+ oxidoreductase (MNXR60456_i), EC 1.8.1.4
   H(+) + NADH(2-) + Enzyme N6-(lipoyl)lysine <-> dihydrolipoylprotein + NAD(+)  (intracellular)
   Genes: MPNA3900 or MPNA3910 or MPNA3920 or MPNA3930

4. (S)-2-methylbutanoyl-CoA:enzyme N6-(dihydrolipoyl)lysine S-(2-methylbutanoyl)transferase (MNXR59455_i), EC 2.3.1.168
   dihydrolipoylprotein + 2-methylbutanoyl-CoA <-> CoA + [Dihydrolipoyllysine-residue (2-methylpropanoyl)transferase] S-(2-methylbutanoyl)dihydrolipoyllysine  (intracellular)
   Genes: MPNA3900

Genes: MPNA3900, MPNA3910, MPNA3920, MPNA3930